One subsystem of Microbacterium sp. Leaf179 (dtriadis/ModelSEEDpy), a genome-scale metabolic model of Microbacterium sp. Leaf179: 5 reactions and 2 genes.
The model file names no subsystems; reactions are grouped by the subsystem or pathway that their identifiers have in BiGG, VMH, KEGG or MetaCyc, so a group may be only a fragment of its pathway.

reaction | equation | compartment | EC | gene rule | PMID
sn-Glycero-3-phosphocholine glycerophosphohydrolase | H2O + Glycerophosphocholine => H+ + Glycerol-3-phosphate + Choline | cytosol | 3.1.4.2, 3.1.4.46 | ASF96_RS13900 | -
sn-Glycerol-3-phosphate:NADP+ 2-oxidoreductase | NADP + Glycerol-3-phosphate <=> NADPH + H+ + Glycerone-phosphate | cytosol | 1.1.1.94 | ASF96_RS12535 | -
sn-Glycerol-3-phosphate:NAD+ 2-oxidoreductase | NAD + Glycerol-3-phosphate <=> NADH + H+ + Glycerone-phosphate | cytosol | 1.1.1.8, 1.1.1.94 | ASF96_RS12535 | -
CDPglycerol phosphoglycerohydrolase | CMP + 2 H+ + Glycerol-3-phosphate => H2O + CDPglycerol | cytosol | 3.6.1.16 | - | -
sn-Glycero-3-phosphoethanolamine glycerophosphohydrolase | H2O + Glycerophosphoethanolamine => H+ + Glycerol-3-phosphate + Aminoethanol | cytosol | 3.1.4.2, 3.1.4.46 | ASF96_RS13900 | -

Subsystem: Glycerophospholipid metabolism